One subsystem of KBase model GCF_000747345.1, a genome-scale metabolic model of Bacillus sp. X1(2014): 17 reactions and 9 genes.
The model file names no subsystems; reactions are grouped by the subsystem or pathway that their identifiers have in BiGG, VMH, KEGG or MetaCyc, so a group may be only a fragment of its pathway.

1. (S)-3-Hydroxyhexadecanoyl-CoA:NAD+ oxidoreductase, EC 1.1.1.211, 1.1.1.35
   NAD + (S)-3-Hydroxyhexadecanoyl-CoA <-> NADH + H+ + 3-Oxopalmitoyl-CoA  (cytosol)
   Genes: HW35_RS12690 and HW35_RS06780

2. myristoyl-CoA:acetylCoA C-myristoyltransferase, EC 2.3.1.155, 2.3.1.16
   Acetyl-CoA + Myristoyl-CoA <-> CoA + 3-Oxopalmitoyl-CoA  (cytosol)
   Genes: HW35_RS08780 or (HW35_RS09195 and HW35_RS06775 and HW35_RS12695)

3. Hexanoyl-CoA:acetyl-CoA C-acyltransferase, EC 2.3.1.16
   Acetyl-CoA + Hexanoyl-CoA <-> CoA + 3-Oxooctanoyl-CoA  (cytosol)
   Genes: HW35_RS08780 or (HW35_RS09195 and HW35_RS06775 and HW35_RS12695)

4. (S)-Hydroxyoctanoyl-CoA:NAD+ oxidoreductase, EC 1.1.1.211, 1.1.1.35
   NAD + (S)-Hydroxyoctanoyl-CoA <-> NADH + H+ + 3-Oxooctanoyl-CoA  (cytosol)
   Genes: HW35_RS12690 and HW35_RS06780

5. (S)-Hydroxydecanoyl-CoA hydro-lyase, EC 4.2.1.17, 4.2.1.74
   (S)-Hydroxydecanoyl-CoA <-> H2O + (2E)-Decenoyl-CoA  (cytosol)
   Genes: HW35_RS14265 and HW35_RS14125 and HW35_RS05185

6. (S)-3-Hydroxydodecanoyl-CoA hydro-lyase, EC 4.2.1.17, 4.2.1.74
   (S)-3-Hydroxydodecanoyl-CoA <-> H2O + (2E)-Dodecenoyl-CoA  (cytosol)
   Genes: HW35_RS14265 and HW35_RS14125 and HW35_RS05185

7. (S)-3-Hydroxytetradecanoyl-CoA:NAD+ oxidoreductase, EC 1.1.1.211, 1.1.1.35
   NAD + (S)-3-Hydroxytetradecanoyl-CoA <-> NADH + H+ + 3-Oxotetradecanoyl-CoA  (cytosol)
   Genes: HW35_RS12690 and HW35_RS06780

8. Lauroyl-CoA:acetyl-CoA C-acyltransferase, EC 2.3.1.16
   Acetyl-CoA + Lauroyl-CoA <-> CoA + 3-Oxotetradecanoyl-CoA  (cytosol)
   Genes: HW35_RS08780 or (HW35_RS09195 and HW35_RS06775 and HW35_RS12695)

9. (S)-3-Hydroxyhexadecanoyl-CoA hydro-lyase, EC 4.2.1.17, 4.2.1.74
   (S)-3-Hydroxyhexadecanoyl-CoA <-> H2O + (2E)-Hexadecenoyl-CoA  (cytosol)
   Genes: HW35_RS14265 and HW35_RS14125 and HW35_RS05185

10. (S)-Hydroxydecanoyl-CoA:NAD+ oxidoreductase, EC 1.1.1.211, 1.1.1.35
   NAD + (S)-Hydroxydecanoyl-CoA <-> NADH + H+ + 3-Oxodecanoyl-CoA  (cytosol)
   Genes: HW35_RS12690 and HW35_RS06780

11. Octanoyl-CoA:acetyl-CoA C-acyltransferase, EC 2.3.1.16
   Acetyl-CoA + Octanoyl-CoA <-> CoA + 3-Oxodecanoyl-CoA  (cytosol)
   Genes: HW35_RS08780 or (HW35_RS09195 and HW35_RS06775 and HW35_RS12695)

12. (S)-Hydroxyoctanoyl-CoA hydro-lyase, EC 4.2.1.17, 4.2.1.74
   (S)-Hydroxyoctanoyl-CoA <-> H2O + (2E)-Octenoyl-CoA  (cytosol)
   Genes: HW35_RS14265 and HW35_RS14125 and HW35_RS05185

13. Decanoyl-CoA:acetyl-CoA C-acyltransferase, EC 2.3.1.16
   Acetyl-CoA + Decanoyl-CoA <-> CoA + 3-Oxododecanoyl-CoA  (cytosol)
   Genes: HW35_RS08780 or (HW35_RS09195 and HW35_RS06775 and HW35_RS12695)

14. (S)-3-Hydroxydodecanoyl-CoA:NAD+ oxidoreductase, EC 1.1.1.211, 1.1.1.35
   NAD + (S)-3-Hydroxydodecanoyl-CoA <-> NADH + H+ + 3-Oxododecanoyl-CoA  (cytosol)
   Genes: HW35_RS12690 and HW35_RS06780

15. (S)-Hydroxyhexanoyl-CoA:NAD+ oxidoreductase, EC 1.1.1.211, 1.1.1.35
   NAD + (S)-Hydroxyhexanoyl-CoA <-> NADH + H+ + 3-Oxohexanoyl-CoA  (cytosol)
   Genes: HW35_RS12690 and HW35_RS06780

16. butanoyl-CoA:acetyl-CoA C-butanoyltransferase, EC 2.3.1.16, 2.3.1.9
   Acetyl-CoA + Butyryl-CoA <-> CoA + 3-Oxohexanoyl-CoA  (cytosol)
   Genes: HW35_RS08780 or (HW35_RS09195 and HW35_RS06775 and HW35_RS12695) or (HW35_RS09195 and HW35_RS06775 and HW35_RS12695)

17. (S)-3-Hydroxytetradecanoyl-CoA hydro-lyase, EC 4.2.1.17, 4.2.1.74
   (S)-3-Hydroxytetradecanoyl-CoA <-> H2O + (2E)-Tetradecenoyl-CoA  (cytosol)
   Genes: HW35_RS14265 and HW35_RS14125 and HW35_RS05185

Genes: HW35_RS12690, HW35_RS06780, HW35_RS08780, HW35_RS09195, HW35_RS06775, HW35_RS12695, HW35_RS14265, HW35_RS14125, HW35_RS05185

Subsystem: Fatty acid elongation